AGORA2 Bacteroides xylanisolvens XB1A: Pyrimidine catabolism
Organism: Bacteroides xylanisolvens XB1A
10 reactions and 11 genes.

- dCMP + Water + proton -> dUMP + Ammonium in the cytosol. dCMP deaminase irreversible, encoded by 657309.4.peg.2169.
- dUMP + Water -> Deoxyuridine + hydrogenphosphate in the cytosol. 5-Nucleotidase (dUMP) (EC 3.1.3.5, 3.1.3.89), encoded by 657309.4.peg.1950 or (657309.4.peg.4485 and 657309.4.peg.4486) or (657309.4.peg.518 and 657309.4.peg.519).
- (S)-dihydroorotate + Nicotinamide adenine dinucleotide -> proton + Nicotinamide adenine dinucleotide - reduced + Orotate in the cytosol. NAD dependent dihydoorotic acid dehydrogenase, encoded by 657309.4.4022_11.peg or 657309.4.4023_10.peg or 657309.4.4041_10.peg.
- dUTP + Water -> dUMP + proton + Diphosphate in the cytosol. DUTP Diphosphatase (EC 3.6.1.-, 3.6.1.23, 3.6.1.9), encoded by 657309.4.peg.1589.
- Water + UMP -> hydrogenphosphate + Uridine in the cytosol. 5-Nucleotidase (UMP) (EC 3.1.3.5), encoded by (657309.4.peg.4485 and 657309.4.peg.4486) or (657309.4.peg.518 and 657309.4.peg.519).
- dCMP + Water -> Deoxycytidine + hydrogenphosphate in the cytosol. 5-Nucleotidase (dCMP) (EC 3.1.3.5, 3.1.3.89), encoded by (657309.4.peg.4485 and 657309.4.peg.4486) or (657309.4.peg.518 and 657309.4.peg.519).
- Deoxycytidine + Water + proton -> Deoxyuridine + Ammonium in the cytosol. Deoxycytidine Deaminase (EC 3.5.4.5), encoded by 657309.4.peg.3541.
- CMP + Water -> Cytidine + hydrogenphosphate in the cytosol. 5-Nucleotidase (CMP) (EC 3.1.3.5, 3.1.3.91), encoded by (657309.4.peg.4485 and 657309.4.peg.4486) or (657309.4.peg.518 and 657309.4.peg.519).
- Cytidine + Water + proton -> Ammonium + Uridine in the cytosol. Cytidine Deaminase (EC 3.5.4.5), encoded by 657309.4.peg.3541.
- dTMP + Water -> hydrogenphosphate + Thymidine in the cytosol. 5-Nucleotidase (dTMP) (EC 3.1.3.35, 3.1.3.5, 3.1.3.89), encoded by (657309.4.peg.4485 and 657309.4.peg.4486) or (657309.4.peg.518 and 657309.4.peg.519).

Genes: 657309.4.peg.3541, 657309.4.peg.2169, 657309.4.4022_11.peg, 657309.4.4023_10.peg, 657309.4.4041_10.peg, 657309.4.peg.1589, 657309.4.peg.1950, 657309.4.peg.4485, 657309.4.peg.4486, 657309.4.peg.518, 657309.4.peg.519